. (ModelSEED/MicrobiomeNotebooks): Glyoxylate and dicarboxylate metabolism
Organism: Alistipes ihumii AP11
4 reactions and 2 genes.
The model file names no subsystems; reactions are grouped by the subsystem or pathway that their identifiers have in BiGG, VMH, KEGG or MetaCyc, so a group may be only a fragment of its pathway.

1. 10-Formyltetrahydrofolate amidohydrolase, EC 3.5.1.10
   H2O + 10-Formyltetrahydrofolate → Formate + H+ + Tetrahydrofolate  (cytosol)
   Genes: BCGFLB_01390

2. 2-Phosphoglycolate phosphohydrolase, EC 3.1.3.18
   H2O + 2-Phosphoglycolate → Phosphate + Glycolate  (cytosol)
   Genes: BCGFLB_01405

3. Glycolate:oxygen 2-oxidoreductase, EC 1.1.3.15
   O2 + Glycolate → H2O2 + Glyoxalate  (cytosol)

4. glycolaldehyde:NAD+ oxidoreductase, EC 1.2.1.21
   H2O + NAD + Glycolaldehyde → NADH + 2 H+ + Glycolate  (cytosol)